Tyrosine metabolism in Campylobacter hominis (strain ATCC BAA-381 / LMG 19568 / NCTC 13146 / CH001A)
Subsystem of Path2Models BMID000000141160, a genome-scale metabolic model of Campylobacter hominis (strain ATCC BAA-381 / LMG 19568 / NCTC 13146 / CH001A). It holds 11 reactions and 8 genes.
The model assigns no subsystems; reactions are grouped by the KEGG pathway of their KEGG reaction, so a group may be only a fragment of its pathway. Arrows are two-way because the pipeline did not curate directions.

- 2 H(+) + NADH(2-) + succinate(2-) ⇌ 4-oxobutanoate + H2O + NAD(+) in the intracellular. Succinate-semialdehyde:NAD+ oxidoreductase (EC 1.2.1.16, 1.2.1.24), encoded by CHAB381_1497.
- 2 H(+) + succinate(2-) + NADPH ⇌ 4-oxobutanoate + H2O + NADP(+) in the intracellular. Succinate-semialdehyde:NADP+ oxidoreductase (EC 1.2.1.16, 1.2.1.79), encoded by CHAB381_1497 or MetaCyc_GHCX_1501_MONOMER.
- 2-oxoglutarate + L-tyrosine zwitterion ⇌ 3-(4-hydroxyphenyl)pyruvate + L-glutamate in the intracellular. L-tyrosine:2-oxoglutarate aminotransferase (EC 2.6.1.1, 2.6.1.5, 2.6.1.57, 2.6.1.9), encoded by CHAB381_0928 or CHAB381_1298 or MetaCyc_GHCX_932_MONOMER.
- H(+) + H2O + dioxygen + L-tyrosine zwitterion ⇌ H(+) + NH4(+) + 3-(4-hydroxyphenyl)pyruvate + hydrogen peroxide in the intracellular. L-Tyrosine:oxygen oxidoreductase (deaminating) (EC 1.4.3.2), encoded by CHAB381_0928 or CHAB381_1298.
- pyruvate + L-tyrosine zwitterion ⇌ 3-(4-hydroxyphenyl)pyruvate + L-alanine zwitterion in the intracellular. L-tyrosine:pyruvate aminotransferase (EC 2.6.1.58), encoded by CHAB381_0928 or CHAB381_1298.
- CO(2) + homogentisate ⇌ 3-(4-hydroxyphenyl)pyruvate + dioxygen in the intracellular. 4-Hydroxyphenylpyruvate:oxygen oxidoreductase (hydroxylating,decarboxylating) (EC 1.13.11.27), no gene assigned.
- H(+) + 4-maleylacetoacetate ⇌ homogentisate + dioxygen in the intracellular. Homogentisate:oxygen 1,2-oxidoreductase (decyclizing) (EC 1.13.11.5), no gene assigned.
- H(+) + CoA + p-Hydroxyphenylacetylglycine ⇌ glycine + 4-Hydroxyphenylacetyl-CoA in the intracellular. R04777 (EC 2.3.1.-), encoded by CHAB381_0836.
- H(+) + S-adenosyl-L-homocysteine + Hordenine ⇌ S-adenosyl-L-methionine + N-methyltyraminium in the intracellular. R03943 (EC 2.1.1.-), encoded by CHAB381_0720.
- 4-maleylacetoacetate ⇌ 4-fumarylacetoacetate(2-) in the intracellular. 4-Maleylacetoacetate cis-trans-isomerase (EC 5.2.1.2), no gene assigned.
- H2O + 4-fumarylacetoacetate(2-) ⇌ H(+) + acetoacetate + fumarate(2-) in the intracellular. 4-fumarylacetoacetate fumarylhydrolase (EC 3.7.1.2), encoded by MetaCyc_GHCX_857_MONOMER.

Genes: CHAB381_1497, MetaCyc_GHCX_1501_MONOMER, CHAB381_0928, CHAB381_1298, MetaCyc_GHCX_932_MONOMER, CHAB381_0836, CHAB381_0720, MetaCyc_GHCX_857_MONOMER